bin18.mdl (vicru93/Community-scale-metabolic-modelling-in-AD), a genome-scale metabolic model of an organism or community that the file does not name: subsystems with one or two reactions
The model file names no subsystems; reactions are grouped by the subsystem or pathway that their identifiers have in BiGG, VMH, KEGG or MetaCyc, so a group may be only a fragment of its pathway.

Fructose and mannose metabolism
- GDP-mannose -> H2O + GDP-4-dehydro-D-rhamnose in the cytosol. GDP-mannose 4,6-hydro-lyase (GDP-4-dehydro-6-deoxy-D-mannose-forming) (EC 4.2.1.47), encoded by bin18.fa_assembly.RAST.CDS.1878 and bin18.fa_assembly.RAST.CDS.1878_mRNA and bin18.fa_assembly.RAST.CDS.2186 and bin18.fa_assembly.RAST.CDS.2186_mRNA.
- D-mannose-6-phosphate <-> D-Mannose1-phosphate in the cytosol. D-Mannose 6-phosphate 1,6-phosphomutase (EC 5.4.2.8), encoded by bin18.fa_assembly.RAST.CDS.1530 and bin18.fa_assembly.RAST.CDS.633.

Amino Acid Metabolism
- H2O + gly-asp-L <-> Glycine + L-Aspartate in the cytosol. aminopeptidase (EC 3.4.13.18), encoded by (bin18.fa_assembly.RAST.CDS.7 and bin18.fa_assembly.RAST.CDS.816_mRNA and bin18.fa_assembly.RAST.CDS.7_mRNA and bin18.fa_assembly.RAST.CDS.816) or (bin18.fa_assembly.RAST.CDS.199_mRNA and bin18.fa_assembly.RAST.CDS.199).
- H2O + gly-glu-L <-> L-Glutamate + Glycine in the cytosol. methionyl aminopeptidase, encoded by (bin18.fa_assembly.RAST.CDS.7 and bin18.fa_assembly.RAST.CDS.816_mRNA and bin18.fa_assembly.RAST.CDS.7_mRNA and bin18.fa_assembly.RAST.CDS.816) or (bin18.fa_assembly.RAST.CDS.199_mRNA and bin18.fa_assembly.RAST.CDS.199).

(aminomethyl)phosphonate degradation
- H2O + PPi -> 2 Phosphate + H+ in the cytosol. diphosphate phosphohydrolase (EC 3.6.1.1), encoded by bin18.fa_assembly.RAST.CDS.1421_mRNA and bin18.fa_assembly.RAST.CDS.1421.

Cysteine Metabolism
- H2S2O3 + O-Acetyl-L-serine + trdrd -> Acetate + H+ + Sulfite + L-Cysteine + trdox in the cytosol. O3-acetyl-L-serine:thiosulfate 2-amino-2-carboxyethyltransferase (reducing, L-cysteine-forming) (EC 2.5.1.47, 2.5.1.49), encoded by bin18.fa_assembly.RAST.CDS.1901 and bin18.fa_assembly.RAST.CDS.968 and bin18.fa_assembly.RAST.CDS.1901_mRNA and bin18.fa_assembly.RAST.CDS.968_mRNA.

Transport, Peroxisomal
- H2O [extracellular space] <-> H2O [cytosol]. H2Ot5, encoded by bin18.fa_assembly.RAST.CDS.1154_mRNA and bin18.fa_assembly.RAST.CDS.1154.

Phenylalanine metabolism
- NAD + CoA + Acetaldehyde <-> NADH + Acetyl-CoA + H+ in the cytosol. acetaldehyde:NAD+ oxidoreductase (CoA-acetylating) (EC 1.2.1.10), encoded by bin18.fa_assembly.RAST.CDS.549 or bin18.fa_assembly.RAST.CDS.549.
- 2-Oxoglutarate + L-Phenylalanine <-> L-Glutamate + Phenylpyruvate in the cytosol. L-Phenylalanine:2-oxoglutarate aminotransferase (EC 2.6.1.58, 2.6.1.5, 2.6.1.9, 2.6.1.1, 2.6.1.57), encoded by (bin18.fa_assembly.RAST.CDS.82 and bin18.fa_assembly.RAST.CDS.476 and bin18.fa_assembly.RAST.CDS.1142 and bin18.fa_assembly.RAST.CDS.476_mRNA) or bin18.fa_assembly.RAST.CDS.82 or bin18.fa_assembly.RAST.CDS.1142.

Transport, Nuclear
- NH3 [extracellular space] <-> NH3 [cytosol]. Ammonia transport via diffusion, encoded by bin18.fa_assembly.RAST.CDS.1163_mRNA and bin18.fa_assembly.RAST.CDS.1165 and bin18.fa_assembly.RAST.CDS.1163 and bin18.fa_assembly.RAST.CDS.1165_mRNA.

L-lysine biosynthesis I
- Pyruvate + L-Aspartate4-semialdehyde -> 2 H2O + H+ + Dihydrodipicolinate in the cytosol. L-Aspartate-4-semialdehyde hydro-lyase (adding pyruvate and cyclizing) (EC 4.2.1.52), encoded by bin18.fa_assembly.RAST.CDS.1504_mRNA and bin18.fa_assembly.RAST.CDS.1504.

Peptidoglycan Metabolism
- ATP + NH3 + Undecaprenyl-diphospho-N-acetylmuramoyl-(N-acetylglucosamine)-L-alanyl-D-glutamyl-L-lysyl-D-alanyl-D-alanine -> ADP + Phosphate + H+ + Undecaprenyl-diphospho-N-acetylmuramoyl-(N-acetylglucosamine)-L-alanyl-D-glutaminyl-L-lysyl-D-alanyl-D-alanine in the cytosol. Undecaprenyl-diphospho-N-acetylmuramoyl-(N-acetylglucosamine)- (EC 6.3.1.2), encoded by bin18.fa_assembly.RAST.CDS.2264 and bin18.fa_assembly.RAST.CDS.2264_mRNA and bin18.fa_assembly.RAST.CDS.559 and bin18.fa_assembly.RAST.CDS.559_mRNA.

Synthesis and degradation of ketone bodies
- H2O + Acetyl-CoA + Acetoacetyl-CoA -> CoA + H+ + HMG-CoA in the cytosol. acetyl-CoA:acetoacetyl-CoA C-acetyltransferase (thioester-hydrolysing, carboxymethyl-forming) (EC 4.1.3.5, 2.3.3.10), encoded by bin18.fa_assembly.RAST.CDS.1491_mRNA and bin18.fa_assembly.RAST.CDS.1491.

Pentose and glucuronate interconversions
- UTP + Glucose-1-phosphate -> PPi + UDP-glucose in the cytosol. UTP:alpha-D-glucose-1-phosphate uridylyltransferase (EC 2.7.7.9), encoded by bin18.fa_assembly.RAST.CDS.2154 and bin18.fa_assembly.RAST.CDS.2154_mRNA.
- H2O + 2 NAD + UDP-glucose -> 2 NADH + 3 H+ + UDPglucuronate in the cytosol. UDP-glucose:NAD+ 6-oxidoreductase (EC 1.1.1.22), no gene assigned.

Biotin metabolism
- ATP + BIOT -> PPi + Biotinyl-5-AMP in the cytosol. Biotin:CoA ligase (AMP-forming) (EC 6.3.4.15, 6.3.4.9, 6.3.4.11, 6.2.1.11, 6.3.4.10), encoded by bin18.fa_assembly.RAST.CDS.412.
- Biotinyl-5-AMP + Apo-[carboxylase] <-> AMP + H+ + Holo-[carboxylase] in the cytosol. Biotinyl-5'-AMP:apo-[carboxylase] ligase (AMP-forming) (EC 6.3.4.11, 6.3.4.15, 6.3.4.10, 6.3.4.9), encoded by bin18.fa_assembly.RAST.CDS.412.

Cell Envelope Biosynthesis
- H2O + GDP-mannose <-> GDP + D-Mannose in the cytosol. GDP-mannose mannosyl hydrolase, encoded by (bin18.fa_assembly.RAST.CDS.1574 and bin18.fa_assembly.RAST.CDS.1574_mRNA) or bin18.fa_assembly.RAST.CDS.1574.

superoxide radicals degradation
- O2 + H2O2 -> 2 H+ + 2 O2- in the cytosol. Superoxide:superoxide oxidoreductase (EC 1.15.1.1), encoded by bin18.fa_assembly.RAST.CDS.2284_mRNA and bin18.fa_assembly.RAST.CDS.2284.

Galactose metabolism
- UDP-glucose <-> UDP-galactose in the cytosol. UDPglucose 4-epimerase (EC 5.1.3.2), encoded by bin18.fa_assembly.RAST.CDS.2184_mRNA and bin18.fa_assembly.RAST.CDS.2181 and bin18.fa_assembly.RAST.CDS.2181_mRNA and bin18.fa_assembly.RAST.CDS.2184.

Ubiquinone and other terpenoid-quinone biosynthesis
- 2-Oxoglutarate + L-Tyrosine <-> L-Glutamate + p-hydroxyphenylpyruvate in the cytosol. L-Tyrosine:2-oxoglutarate aminotransferase (EC 2.6.1.1, 2.6.1.5, 2.6.1.57, 2.6.1.9), encoded by (bin18.fa_assembly.RAST.CDS.82 and bin18.fa_assembly.RAST.CDS.476 and bin18.fa_assembly.RAST.CDS.1142 and bin18.fa_assembly.RAST.CDS.476_mRNA) or bin18.fa_assembly.RAST.CDS.82 or bin18.fa_assembly.RAST.CDS.1142.

D-Glutamine and D-glutamate metabolism
- ATP + L-Alanine + UDP-MurNAc -> ADP + Phosphate + H+ + UDP-N-acetylmuramoyl-L-alanine in the cytosol. UDP-N-acetylmuramate:L-alanine ligase (ADP-forming) (EC 6.3.2.8), encoded by bin18.fa_assembly.RAST.CDS.1659_mRNA and bin18.fa_assembly.RAST.CDS.1659.

Glutathione metabolism
- H2O + Cys-Gly <-> Glycine + L-Cysteine in the cytosol. L-cysteinylglycine dipeptidase (EC 3.4.13.18, 3.4.11.23, 3.4.11.1, 3.4.13.-, 3.4.11.2), encoded by bin18.fa_assembly.RAST.CDS.199_mRNA and bin18.fa_assembly.RAST.CDS.199.

Tyrosine metabolism
- H+ + Fumarate + Acetoacetate <-> H2O + Fumarylacetoacetate in the cytosol. 4-fumarylacetoacetate fumarylhydrolase (EC 3.7.1.2), encoded by bin18.fa_assembly.RAST.CDS.1551_mRNA and bin18.fa_assembly.RAST.CDS.1551.
- H+ + L-Tyrosine -> CO2 + Tyramine in the cytosol. L-tyrosine carboxy-lyase (tyramine-forming) (EC 4.1.1.25, 4.1.1.28), encoded by bin18.fa_assembly.RAST.CDS.290 and bin18.fa_assembly.RAST.CDS.290_mRNA.

adenosylcobalamin biosynthesis II (aerobic)
- S-Adenosyl-L-methionine + UroporphyrinogenIII <-> S-Adenosyl-homocysteine + H+ + Precorrin 1 in the cytosol. S-adenosyl-L-methionine:uroporphyrinogen-III C-methyltransferase (EC 2.1.1.107), encoded by bin18.fa_assembly.RAST.CDS.527 and bin18.fa_assembly.RAST.CDS.527_mRNA.
- S-Adenosyl-L-methionine + Precorrin 1 <-> S-Adenosyl-homocysteine + Precorrin 2 in the cytosol. S-adenosyl-L-methionine:precorrin-1 C-methyltransferase (EC 2.1.1.107), encoded by bin18.fa_assembly.RAST.CDS.527 and bin18.fa_assembly.RAST.CDS.527_mRNA.

Butanoate metabolism
- ATP + CoA + Acetoacetate -> PPi + AMP + H+ + Acetoacetyl-CoA in the cytosol. Acetoacetate:CoA ligase (AMP-forming) (EC 6.2.1.16), encoded by bin18.fa_assembly.RAST.CDS.519 and bin18.fa_assembly.RAST.CDS.923 and bin18.fa_assembly.RAST.CDS.519_mRNA and bin18.fa_assembly.RAST.CDS.923_mRNA.

Sulfur metabolism
- 3-phosphoadenylylsulfate + trdrd -> Adenosine 3-5-bisphosphate + H+ + Sulfite + trdox in the cytosol. adenosine 3',5'-bisphosphate,sulfite:oxidized-thioredoxin oxidoreductase (3'-phosphoadenosine-5'-phosphosulfate -forming) (EC 1.8.4.8), encoded by bin18.fa_assembly.RAST.CDS.1510.

enterobacterial common antigen biosynthesis
- UDP-N-acetylglucosamine + Undecaprenylphosphate <-> UMP + Undecaprenyl diphospho N-acetyl-glucosamine in the cytosol. UDP-N-acetyl-D-glucosamine:undecaprenyl-phosphate N-acetyl-D-glucosamine phosphotransferase (EC 2.7.8.33), encoded by bin18.fa_assembly.RAST.CDS.1929_mRNA and bin18.fa_assembly.RAST.CDS.1929.

Central Metabolism
- ATP + DPG -> ADP + Phosphate + H+ + cDPG in the cytosol. cyclic 2,3-diphosphoglycerate synthase (EC 4.6.1.-), encoded by bin18.fa_assembly.RAST.CDS.1909_mRNA and bin18.fa_assembly.RAST.CDS.1909.

long-chain fatty acid activation
- ATP + CoA + ocdca -> PPi + AMP + H+ + strcoa in the cytosol. acyl-coenzyme A ligase (EC 6.2.1.3), encoded by bin18.fa_assembly.RAST.CDS.519 and bin18.fa_assembly.RAST.CDS.923 and bin18.fa_assembly.RAST.CDS.519_mRNA and bin18.fa_assembly.RAST.CDS.923_mRNA.
- ATP + CoA + Myristic acid -> PPi + AMP + H+ + Myristoyl-CoA in the cytosol. acyl-coenzyme A ligase (EC 6.2.1.3), encoded by bin18.fa_assembly.RAST.CDS.519 and bin18.fa_assembly.RAST.CDS.923 and bin18.fa_assembly.RAST.CDS.519_mRNA and bin18.fa_assembly.RAST.CDS.923_mRNA.

Glycerolipid metabolism
- NAD + Glycerol <-> NADH + H+ + D-Glyceraldehyde in the cytosol. Glycerol:NAD+ oxidoreductase (EC 1.1.1.-, 1.1.1.72, 1.1.1.1, 1.1.1.21), encoded by bin18.fa_assembly.RAST.CDS.549.

Nucleotide Salvage Pathway
- H2O + XTP -> Phosphate + H+ + XDP in the cytosol. nucleoside-triphosphatase (XTP) (EC 3.6.1.-, 3.6.1.15), encoded by (bin18.fa_assembly.RAST.CDS.473_mRNA and bin18.fa_assembly.RAST.CDS.473) or bin18.fa_assembly.RAST.CDS.473.
- H2O + ATP + H+ -> NH3 + ITP in the cytosol. ATP aminohydrolase (EC 3.5.4.18), no gene assigned.

Cofactor and Prosthetic Group Metabolism
- H2O2 + trdrd -> 2 H2O + trdox in the cytosol. hydrogen peroxide reductase (thioredoxin) (EC 1.11.1.-), encoded by bin18.fa_assembly.RAST.CDS.2285_mRNA and bin18.fa_assembly.RAST.CDS.2285.

Cofactor and Prosthetic Group Biosynthesis
- H2O + NAD + AIR <-> NADH + 2 Formate + 4 H+ + 4-Amino-5-phosphomethyl-2-methylpyrimidine in the cytosol. 4-amino-2-methyl-5-phosphomethylpyrimidine synthetase, encoded by bin18.fa_assembly.RAST.CDS.622 and bin18.fa_assembly.RAST.CDS.622_mRNA and bin18.fa_assembly.RAST.CDS.1723 and bin18.fa_assembly.RAST.CDS.1723_mRNA.
- S-Adenosyl-L-methionine + 2 H+ + Cobalt-precorrin 2 <-> S-Adenosyl-homocysteine + Cobalt-precorrin 3 in the cytosol. Cobalt-precorrin-2 C(20)-methyltransferase (EC 2.1.1.151), encoded by bin18.fa_assembly.RAST.CDS.735 and bin18.fa_assembly.RAST.CDS.735_mRNA.

Fatty acid activation
- ATP + CoA + octadecenoate -> PPi + AMP + Octadecenoyl-CoA in the cytosol. fatty-acid--CoA ligase (octadecenoate), encoded by bin18.fa_assembly.RAST.CDS.519 and bin18.fa_assembly.RAST.CDS.923 and bin18.fa_assembly.RAST.CDS.519_mRNA and bin18.fa_assembly.RAST.CDS.923_mRNA.

lactate biosynthesis (archaea)
- Glyceraldehyde3-phosphate -> Phosphate + enolaldehyde in the cytosol. RXN-8075, encoded by bin18.fa_assembly.RAST.CDS.693 and bin18.fa_assembly.RAST.CDS.693_mRNA.

reductive acetyl coenzyme A pathway I (homoacetogenic bacteria)
- Acetyl-CoA + Corrinoid-Fe-S-proteins [c0] <-> CoA + CO + CH3-Co(III)FeSP in the cytosol. acetyl-CoA:corrinoid protein O-acetyltransferase (EC 2.3.1.169), encoded by bin18.fa_assembly.RAST.CDS.183 and bin18.fa_assembly.RAST.CDS.183_mRNA.
- H2O + CO + 2 Oxidizedferredoxin <-> CO2 + 3 H+ + 2 Reducedferredoxin in the cytosol. [c0] (EC 1.2.7.4), encoded by (bin18.fa_assembly.RAST.CDS.185 and bin18.fa_assembly.RAST.CDS.184) or (bin18.fa_assembly.RAST.CDS.179 and bin18.fa_assembly.RAST.CDS.179_mRNA).

methanogenesis from H2 and CO2
- H2O + Formyl-methanofurans + 2 Oxidizedferredoxin <-> CO2 + H+ + Methanofurans + 2 Reducedferredoxin in the cytosol. [c0] (EC 1.2.7.12), encoded by bin18.fa_assembly.RAST.CDS.1266 and bin18.fa_assembly.RAST.CDS.1267_mRNA and bin18.fa_assembly.RAST.CDS.1269 and bin18.fa_assembly.RAST.CDS.1266_mRNA and bin18.fa_assembly.RAST.CDS.1268 and bin18.fa_assembly.RAST.CDS.1269_mRNA and bin18.fa_assembly.RAST.CDS.1268_mRNA and bin18.fa_assembly.RAST.CDS.1267.
- H+ + H4MPT + Formyl-methanofurans -> 5-Formyl-H4MPT + Methanofurans in the cytosol. formylmethanofuran-tetrahydromethanopterin formyltransferase (EC 2.3.1.101), encoded by bin18.fa_assembly.RAST.CDS.963 and bin18.fa_assembly.RAST.CDS.963_mRNA and bin18.fa_assembly.RAST.CDS.2059.

methanogenesis from acetate
- 1-[4-({(1R)-1-[(6S,7S)-2-amino-5,7-dimethyl-4-oxo-3,4,5,6,7,8-hexahydropteridin-6-yl]ethyl}amino)phenyl]-5-O-[5-O-({[(2S)-4-carboxylato-1-{[(1S)-1,3-dicarboxylatopropyl]amino}-1-oxobutan-2-yl]oxy}phosphinato)-alpha-DD-ribofuranosyl]-1-deoxy-D-ribitol + Corrinoid-Fe-S-proteins [c0] -> tetrahydrosarcinapterin + CH3-Co(III)FeSP in the cytosol. 5-methyltetrahydrosarcinapterin:corrinoid/iron-sulfur protein Co-methyltransferase (EC 2.1.1.245), encoded by (bin18.fa_assembly.RAST.CDS.181 and bin18.fa_assembly.RAST.CDS.181_mRNA) or (bin18.fa_assembly.RAST.CDS.180_mRNA and bin18.fa_assembly.RAST.CDS.180).

pyruvate fermentation to acetate and lactate I
- NAD + CoA + Pyruvate <-> NADH + CO2 + Acetyl-CoA in the cytosol. pyruvate:NAD+ 2-oxidoreductase (CoA-acetylating) (EC 1.8.1.4, 1.2.4.1, 1.2.1.-, 2.3.1.12), encoded by bin18.fa_assembly.RAST.CDS.1065 and bin18.fa_assembly.RAST.CDS.1065_mRNA.

S-methyl-5'-thioadenosine degradation III
- H2O + H+ + 5-Methylthioadenosine <-> NH3 + 5'-Deoxy-5'-methylthioinosine in the cytosol. S-methyl-5'-thioadenosine amidohydrolase (EC 3.5.4.31), encoded by bin18.fa_assembly.RAST.CDS.1553 or bin18.fa_assembly.RAST.CDS.1553.

factor 420 biosynthesis
- S-Adenosyl-L-methionine + L-Tyrosine + 4--1-D-Ribitylamino-5-aminouracil -> L-Methionine + H+ + 5'-Deoxyadenosine + Iminoglycine + 1-({5-amino-5-[(4-hydroxyphenyl)methyl]-2,6-dioxo-1,2,5,6-tetrahydropyrimidin-4-yl}amino)-1-deoxy-D-ribitol in the cytosol. [c0] (EC 2.5.1.147), encoded by bin18.fa_assembly.RAST.CDS.1310 and bin18.fa_assembly.RAST.CDS.871 and bin18.fa_assembly.RAST.CDS.1965 and bin18.fa_assembly.RAST.CDS.1965_mRNA and bin18.fa_assembly.RAST.CDS.871_mRNA and bin18.fa_assembly.RAST.CDS.1310_mRNA.
- S-Adenosyl-L-methionine + 1-({5-amino-5-[(4-hydroxyphenyl)methyl]-2,6-dioxo-1,2,5,6-tetrahydropyrimidin-4-yl}amino)-1-deoxy-D-ribitol -> NH3 + L-Methionine + H+ + 5'-Deoxyadenosine + 7,8-didemethyl-8-hydroxy-5-deazariboflavin in the cytosol. [c0] (EC 4.3.1.32), encoded by bin18.fa_assembly.RAST.CDS.1310 and bin18.fa_assembly.RAST.CDS.871 and bin18.fa_assembly.RAST.CDS.1965 and bin18.fa_assembly.RAST.CDS.1965_mRNA and bin18.fa_assembly.RAST.CDS.871_mRNA and bin18.fa_assembly.RAST.CDS.1310_mRNA.

superpathway of branched chain amino acid biosynthesis
- NADP + (2R)-2,3-dihydroxy-3-methylbutanoate <-> NADPH + H+ + (2S)-2-hydroxy-2-methyl-3-oxobutanoate in the cytosol. (R)-2,3-Dihydroxy-3-methylbutanoate:NADP+ oxidoreductase (isomerizing) (EC 1.1.1.86), encoded by bin18.fa_assembly.RAST.CDS.1360 and bin18.fa_assembly.RAST.CDS.1360_mRNA.

bis(tungstenpterin) cofactor biosynthesis
- H2O [cytosol] + ATP [cytosol] + tungstate [extracellular space] -> ADP [cytosol] + Phosphate [cytosol] + H+ [cytosol] + tungstate [cytosol]. tungstate transport via ABC system (periplasm) (EC 7.3.2.g), encoded by bin18.fa_assembly.RAST.CDS.1276_mRNA and bin18.fa_assembly.RAST.CDS.1276 and bin18.fa_assembly.RAST.CDS.1275_mRNA and bin18.fa_assembly.RAST.CDS.1275.

ATP biosynthesis
- ADP [cytosol] + Phosphate [cytosol] + 4 H+ [extracellular space] <-> H2O [cytosol] + ATP [cytosol] + 3 H+ [cytosol]. F(1)-ATPase (EC 7.1.2.2, 3.6.3.14), encoded by (bin18.fa_assembly.RAST.CDS.224 and bin18.fa_assembly.RAST.CDS.224_mRNA) or (bin18.fa_assembly.RAST.CDS.222_mRNA and bin18.fa_assembly.RAST.CDS.222) or (bin18.fa_assembly.RAST.CDS.220 and bin18.fa_assembly.RAST.CDS.220_mRNA) or (bin18.fa_assembly.RAST.CDS.221_mRNA and bin18.fa_assembly.RAST.CDS.221) or (bin18.fa_assembly.RAST.CDS.223 and bin18.fa_assembly.RAST.CDS.223_mRNA) or (bin18.fa_assembly.RAST.CDS.226 and bin18.fa_assembly.RAST.CDS.226_mRNA) or (bin18.fa_assembly.RAST.CDS.225 and bin18.fa_assembly.RAST.CDS.225_mRNA) or (bin18.fa_assembly.RAST.CDS.227_mRNA and bin18.fa_assembly.RAST.CDS.227) or (bin18.fa_assembly.RAST.CDS.228 and bin18.fa_assembly.RAST.CDS.228_mRNA).

bis(guanylyl molybdenum cofactor) biosynthesis
- H+ + Molybdopterin + Mo-molybdopterin <-> H2O + bis(molybdenum cofactor) in the cytosol. [c0], encoded by bin18.fa_assembly.RAST.CDS.1993_mRNA and bin18.fa_assembly.RAST.CDS.1993.
- 2 GTP + bis(molybdenum cofactor) <-> 2 PPi + bis(guanylyl molybdopterin) cofactor in the cytosol. [c0] (EC 2.7.7.77), encoded by bin18.fa_assembly.RAST.CDS.1993_mRNA and bin18.fa_assembly.RAST.CDS.1993.

6-hydroxymethyl-dihydropterin diphosphate biosynthesis II (Methanocaldococcus)
- H2O + GTP -> PPi + Formate + 2 H+ + (4R)-4-[(S)-(2-amino-4-oxo-3,4,7,8-tetrahydropteridin-6-yl)(hydroxy)methyl]-1,3,2-dioxaphospholan-2-olate 2-oxide in the cytosol. GTP cyclohydrolase IV (EC 3.5.4.39), encoded by bin18.fa_assembly.RAST.CDS.873_mRNA and bin18.fa_assembly.RAST.CDS.873.

prenylated FMNH2 biosynthesis
- FMNH2 + DMAP <-> Phosphate + 3,3,4,5-tetramethyl-7-[(2S,3S,4R)-2,3,4-trihydroxy-5-(phosphonatooxy)pentyl]-2,3-dihydro-1H,7H-naphtho[1,8-fg]pteridine-9,11(8H,10H)-dione in the cytosol. [c0] (EC 2.5.1.129), encoded by bin18.fa_assembly.RAST.CDS.1989_mRNA and bin18.fa_assembly.RAST.CDS.1989.

guanylyl molybdenum cofactor biosynthesis
- GTP + Mo-molybdopterin <-> PPi + MGD in the cytosol. MobA (EC 2.7.7.77), encoded by bin18.fa_assembly.RAST.CDS.1993_mRNA and bin18.fa_assembly.RAST.CDS.1993.

thioredoxin pathway
- NADP + Red-Thioredoxin <-> NADPH + H+ + Ox-Thioredoxin in the cytosol. NADPH-thioredoxin reductase (EC 1.8.1.9), encoded by bin18.fa_assembly.RAST.CDS.651_mRNA and bin18.fa_assembly.RAST.CDS.651.

tetrahydromethanopterin biosynthesis
- H4MPT + an oxidized electron carrier <-> 7,8-Dihydromethanopterin + A(H2) in the cytosol. [c0] (EC 1.5.99.15), encoded by bin18.fa_assembly.RAST.CDS.761 and bin18.fa_assembly.RAST.CDS.266 and bin18.fa_assembly.RAST.CDS.636.
- 4-(beta-D-ribofuranosyl)-N-succinylaminobenzene 5'-phosphate <-> Fumarate + (1S)-1-(4-aminophenyl)-1,4-anhydro-5-O-phosphonato-D-ribitol in the cytosol. [c0] (EC 4.3.2.-), encoded by bin18.fa_assembly.RAST.CDS.1707.

thiazole biosynthesis I (facultative anaerobic bacteria)
- C15812 + Adenylated-ThiS-Proteins + 2 Reducedferredoxin -> AMP + Sulfur-Carrier-Proteins-ThiI + C-terminal Gly-NH-CH(2)-C(O)SH residue + 2 Oxidizedferredoxin in the cytosol. [c0], encoded by bin18.fa_assembly.RAST.CDS.2346_mRNA and bin18.fa_assembly.RAST.CDS.2346.

thiazole component of thiamine diphosphate biosynthesis I
- L-Cysteine + Sulfur-Carrier-Proteins-ThiI -> L-Alanine + C15812 in the cytosol. cysteine:[ThiI sulfur-carrier protein]-L-cysteine sulfurtransferase desulfurase, encoded by bin18.fa_assembly.RAST.CDS.1889_mRNA and bin18.fa_assembly.RAST.CDS.1889 and bin18.fa_assembly.RAST.CDS.1887 and bin18.fa_assembly.RAST.CDS.1887_mRNA and bin18.fa_assembly.RAST.CDS.772.

archaetidylinositol biosynthesis
- Inositol 3-phosphate + 5'-O-[({[(2S)-2,3-bis{[(3R,7R,11R)-3,7,11,15-tetramethylhexadecyl]oxy}propoxy]phosphinato}oxy)phosphinato]cytidine -> CMP + H+ + (2S)-2,3-bis{[(3R,7R,11R)-3,7,11,15-tetramethylhexadecyl]oxy}propyl (1S,2R,3S,4S,5R,6R)-2,3,4,6-tetrahydroxy-5-(phosphonatooxy)cyclohexyl phosphate in the cytosol. [c0] (EC 2.7.8.39), encoded by bin18.fa_assembly.RAST.CDS.1145.
- H2O + (2S)-2,3-bis{[(3R,7R,11R)-3,7,11,15-tetramethylhexadecyl]oxy}propyl (1S,2R,3S,4S,5R,6R)-2,3,4,6-tetrahydroxy-5-(phosphonatooxy)cyclohexyl phosphate -> Phosphate + 2,3-O-diphytanyl-sn-glycero-1-phospho-myo-inositol in the cytosol. [c0], encoded by bin18.fa_assembly.RAST.CDS.1145.

Lysine degradation
- 2-Oxo-6-aminocaproate -> H2O + H+ + delta1-Piperideine-2-carboxylate in the cytosol. 6-Amino-2-oxohexanoate cyclation, no gene assigned.
- 2-Aminoadipate 6-semialdehyde + H2O + NAD -> NADH + 2 H+ + L-2-Aminoadipate in the cytosol. L-2-Aminoadipate-6-semialdehyde:NAD+ 6-oxidoreductase (EC 1.2.1.31), no gene assigned.

Tryptophan metabolism
- 2-Amino-3-carboxymuconate semialdehyde -> H2O + Quinolinate in the cytosol. rxn02989, no gene assigned.
- NAD + CoA + H+ + 2-Oxoadipate -> Glutaryl-CoA + NADH + CO2 in the cytosol. 2-oxoadipate dehydrogenase complex (EC 1.2.4.2, 2.3.1.61, 1.8.1.4), no gene assigned.

aminopropanol phosphate biosynthesis II
- H+ + L-2-Amino-acetoacetate -> CO2 + Aminoacetone in the cytosol. L-2-amino-3-oxobutanoate decarboxylation (spontaneous), no gene assigned.

L-lysine degradation VII
- H2O2 + 2-Oxo-6-aminocaproate -> H2O + CO2 + 5-Aminopentanoate in the cytosol. RXN-8243, no gene assigned.

Transport, Mitochondrial
- Acetaldehyde [cytosol] <-> Acetaldehyde [extracellular space]. acetaldehyde transport via diffusion (extracellular to periplasm), no gene assigned.
- L-Tryptophan [extracellular space] + H+ [extracellular space] -> L-Tryptophan [cytosol] + H+ [cytosol]. L-tryptophan transport in via proton symport (EC 2.A.3.1.-), no gene assigned.

coenzyme M biosynthesis I
- L-Cysteine + Sulfoacetaldehyde -> 2-(sulfomethyl)thiazolidine-4-carboxylic acid + H2O in the cytosol. sulfomethyl thiazolidine synthase, no gene assigned.
- sulfoethylcysteine + H2O -> NH3 + Pyruvate + CoM in the cytosol. coenzyme M synthase, no gene assigned.

homospermidine biosynthesis
- 1,3-Propanediamine + Homospermidine -> Putrescine + Spermidine in the cytosol. Spermidine:putrescine 4-aminobutyltransferase (propane-1,3-diamine-forming) (EC 2.5.1.44, 2.5.1.45), no gene assigned.

Tropane, piperidine and pyridine alkaloid biosynthesis
- 2 Putrescine -> NH3 + Homospermidine in the cytosol. Putrescine:putrescine 4-aminobutyltransferase (ammonia-forming) (EC 2.5.1.44), no gene assigned.

Fatty Acid Degradation
- 2 Acetyl-CoA -> CoA + Acetoacetyl-CoA in the cytosol. Acetyl-CoA:acetyl-CoA C-acetyltransferase (EC 2.3.1.9), no gene assigned.

Coenzyme M Biosynthesis
- NADH + H+ + 2-(sulfomethyl)thiazolidine-4-carboxylic acid -> NAD + sulfoethylcysteine in the cytosol. sulfoethylcysteine synthase, no gene assigned.

beta-Alanine metabolism
- L-Aspartate + H+ -> CO2 + beta-Alanine in the cytosol. L-aspartate 1-carboxy-lyase (beta-alanine-forming) (EC 4.1.1.11, 4.1.1.15), no gene assigned.

L-lysine degradation VI
- 2-Oxoglutarate + L-Lysine -> L-Glutamate + 2-Aminoadipate 6-semialdehyde in the cytosol. L-Lysine:2-oxoglutarate 6-aminotransferase (EC 2.6.1.36), no gene assigned.

One carbon pool by folate
- 2 NADPH + 2 H+ + Folate -> 2 NADP + Tetrahydrofolate in the cytosol. 5,6,7,8-tetrahydrofolate:NADP+ oxidoreductase (EC 1.5.1.3), no gene assigned.